Cardiolipin Biosynthesis CL(i-16:0/a-17:0/a-21:0/a-25:0) (PW436222)

Organism: Mus musculus
Category: Metabolic
Propagated by homology from PW375074

Description:
Cardiolipin (CL) is an important component of the inner mitochondrial membrane where it constitutes about 20% of the total lipid composition. It is essential for the optimal function of numerous enzymes that are involved in mitochondrial energy metabolism (Wikipedia). Cardiolipin biosynthesis occurs mainly in the mitochondria, but there also exists an alternative synthesis route for CDP-diacylglycerol that takes place in the endoplasmic reticulum. This second route may supplement this pathway. All membrane-localized enzymes are coloured dark green in the image. First, dihydroxyacetone phosphate (or glycerone phosphate) from glycolysis is used by the cytosolic enzyme glycerol-3-phosphate dehydrogenase [NAD(+)] to synthesize sn-glycerol 3-phosphate. Second, the mitochondrial outer membrane enzyme glycerol-3-phosphate acyltransferase esterifies an acyl-group to the sn-1 position of sn-glycerol 3-phosphate to form 1-acyl-sn-glycerol 3-phosphate (lysophosphatidic acid or LPA). Third, the enzyme 1-acyl-sn-glycerol-3-phosphate acyltransferase converts LPA into phosphatidic acid (PA or 1,2-diacyl-sn-glycerol 3-phosphate) by esterifying an acyl-group to the sn-2 position of the glycerol backbone. PA is then transferred to the inner mitochondrial membrane to continue cardiolipin synthesis. Fourth, magnesium-dependent phosphatidate cytidylyltransferase catalyzes the conversion of PA into CDP-diacylglycerol. Fifth, CDP-diacylglycerol--glycerol-3-phosphate 3-phosphatidyltransferase synthesizes phosphatidylglycerophosphate (PGP). Sixth, phosphatidylglycerophosphatase and protein-tyrosine phosphatase dephosphorylates PGP to form phosphatidylglycerol (PG). Last, cardiolipin synthase catalyzes the synthesis of cardiolipin by transferring a phosphatidyl group from a second CDP-diacylglycerol to PG. It requires a divalent metal cation cofactor.

Reactions among these elements:
1. Dihydroxyacetone phosphate + NADH => Glycerol 3-phosphate + NAD; enzyme: Glycerol-3-phosphate dehydrogenase [NAD(+)], cytoplasmic (Gpd1)

Proteins:
Glycerol-3-phosphate dehydrogenase [NAD(+)], cytoplasmic (Gpd1, P13707); Glycerol-3-phosphate dehydrogenase [NAD(+)], cytoplasmic (Gpd1, Q5DTS5); 1-Acyl-sn-glycerol-3-phosphate acyltransferase epsilon (Agpat5, Q9D1E8); 1-acyl-sn-glycerol-3-phosphate acyltransferase epsilon (Agpat5, Q8CGN6); Phosphatidate cytidylyltransferase 2 (Cds2, Q99L43); Phosphatidate cytidylyltransferase 2 (Cds2, Q6NSU1); CDP-diacylglycerol--glycerol-3-phosphate 3-phosphatidyltransferase, mitochondrial (Pgs1, Q8BHF7); CDP-diacylglycerol--glycerol-3-phosphate 3-phosphatidyltransferase, mitochondrial (Pgs1, Q8R4R7); Phosphatidylglycerophosphatase and protein-tyrosine phosphatase 1 (Ptpmt1, Q66GT5); Phosphatidylglycerophosphatase and protein-tyrosine phosphatase 1 (Ptpmt1, Q9D622); Glycerol-3-phosphate acyltransferase; Cardiolipin synthase

Genes in the diagram:
Gpam, Crls1

Metabolites:
Anteisoheptadecanoyl-CoA; CDP-DG(a-21:0/a-25:0); CDP-DG(i-16:0/a-17:0); Coenzyme A; Cytidine monophosphate; Cytidine triphosphate; Dihydroxyacetone phosphate; Glycerol 3-phosphate; Hydrogen Ion; Isohexadecanoyl-CoA; NAD; NADH; PG(16:0/16:0); Phosphate; Pyrophosphate; Water